One subsystem of EMBL GEMs Erythrobacter litoralis DSM 8509, a genome-scale metabolic model of Erythrobacter litoralis DSM 8509: 6 reactions and 6 genes.
The model file names no subsystems; reactions are grouped by the subsystem or pathway that their identifiers have in BiGG, VMH, KEGG or MetaCyc, so a group may be only a fragment of its pathway.

1. Glutaminase, EC 6.3.5.5
   L-Glutamine + H2O -> L-Glutamate + Ammonium  (periplasm)
   Genes: WP_034906948.1

2. Glutamine synthetase, EC 6.3.1.2
   ATP + L-Glutamate + Ammonium -> ADP + L-Glutamine + H+ + Phosphate  (cytosol)
   Genes: WP_034903455.1

3. Glutaminase, EC 6.3.5.5
   L-Glutamine + H2O -> L-Glutamate + Ammonium  (cytosol)
   Genes: WP_034906948.1

4. Glutamate dehydrogenase  NAD, EC 1.4.1.4
   L-Glutamate + H2O + NAD+ -> 2-Oxoglutarate + H+ + NADH + Ammonium  (cytosol)
   Genes: WP_034902884.1 or WP_034904475.1

5. Glutamate dehydrogenase (NADP), EC 1.4.1.4
   L-Glutamate + H2O + NADP+ <-> 2-Oxoglutarate + H+ + NADPH + Ammonium  (cytosol)
   Genes: WP_034904475.1

6. Glutamate synthase (NADPH), EC 1.4.1.13
   2-Oxoglutarate + L-Glutamine + H+ + NADPH -> 2 L-Glutamate + NADP+  (cytosol)
   Genes: WP_034902390.1 and WP_034902393.1

Genes: WP_034903455.1, WP_034902884.1, WP_034904475.1, WP_034906948.1, WP_034902390.1, WP_034902393.1

Subsystem: Glutamate metabolism